Chloroalkane and chloroalkene degradation in Lacticaseibacillus rhamnosus
Subsystem of Lactobacillus rhamnosus strain Lrh18 (Tjmoutinho/Lactobacillus), a genome-scale metabolic model of Lacticaseibacillus rhamnosus. It holds 3 reactions and 3 genes.
The model file names no subsystems; reactions are grouped by the subsystem or pathway that their identifiers have in BiGG, VMH, KEGG or MetaCyc, so a group may be only a fragment of its pathway.

1. trans-3-Chloro-2-propene-1-ol:NAD+ oxidoreductase (rxn14054_c), EC 1.1.1.1
   NAD + trans-3-Chloro-2-propene-1-ol ⇌ NADH + H+ + 3-Chloroallyl aldehyde  (cytosol)
   Genes: 47715_._164_._peg_._1454 or 47715_._164_._peg_._2685

2. cis-3-Chloro-2-propene-1-ol:NAD+ oxidoreductase (rxn14089_c), EC 1.1.1.1
   NAD + cis-3-Chloro-2-propene-1-ol ⇌ NADH + H+ + cis-3-Chloroallyl aldehyde  (cytosol)
   Genes: 47715_._164_._peg_._1454 or 47715_._164_._peg_._2685

3. dichloromethane chloride-lyase (adding H2O; chloride-hydrolysing; formaldehyde-forming) (rxn00428_c), EC 4.5.1.3
   H2O + Dichloromethane ⇌ Formaldehyde + 2 H+ + 2 Cl-  (cytosol)
   Genes: 47715_._164_._peg_._1176